A KEGG organism pathway
Organism: Mesomycoplasma bovoculi (Prokaryotes > Bacteria > Mycoplasmatota > Mesomycoplasma)
Derived from the reference map by orthology, which does not show that the pathway is active here.

Reaction sequence 1
(1) Glycerone phosphate <=> D-Glyceraldehyde 3-phosphate. D-Glyceraldehyde 3-phosphate <=> Glycerone phosphate (R01015, EC 5.3.1.1). Catalysed by triosephosphate isomerase (TIM): tpiA (MYB_01135).
(2) D-Glyceraldehyde 3-phosphate <=> 3-Phospho-D-glyceroyl phosphate. D-Glyceraldehyde 3-phosphate + Orthophosphate + NAD+ <=> 3-Phospho-D-glyceroyl phosphate + NADH + H+ (R01061, EC 1.2.1.12). Catalysed by glyceraldehyde 3-phosphate dehydrogenase (phosphorylating): gap (MYB_00880).
(3) 3-Phospho-D-glyceroyl phosphate <=> 3-Phospho-D-glycerate. ATP + 3-Phospho-D-glycerate <=> ADP + 3-Phospho-D-glyceroyl phosphate (R01512, EC 2.7.2.3). Catalysed by phosphoglycerate kinase: pgk (MYB_01010).
(4) 3-Phospho-D-glycerate <=> 2-Phospho-D-glycerate. 2-Phospho-D-glycerate <=> 3-Phospho-D-glycerate (R01518, EC 5.4.2.12). Catalysed by 2,3-bisphosphoglycerate-independent phosphoglycerate mutase: gpmI (MYB_02870).
(5) 2-Phospho-D-glycerate <=> Phosphoenolpyruvate. 2-Phospho-D-glycerate <=> Phosphoenolpyruvate + H2O (R00658, EC 4.2.1.11). Catalysed by enolase 1/2/3: eno (MYB_02405).
(6) Phosphoenolpyruvate <=> Pyruvate. ATP + Pyruvate <=> ADP + Phosphoenolpyruvate (R00200, EC 2.7.1.40). Catalysed by pyruvate kinase: pyk (MYB_00610).

Reaction sequence 2
(1) Acetyl-CoA <=> Acetyl phosphate. Acetyl-CoA + Orthophosphate <=> CoA + Acetyl phosphate (R00230, EC 2.3.1.8). Catalysed by phosphate acetyltransferase: pta (MYB_01270).
(2) Acetyl phosphate <=> Acetate. ATP + Acetate <=> ADP + Acetyl phosphate (R00315, EC 2.7.2.1). Catalysed by acetate kinase: ackA (MYB_01275).

Reaction sequence 3 (genes listed for only part of it)
(1) alpha-D-Glucose <=> alpha-D-Glucose 6-phosphate. Reaction R01786 or R02189 or R09085. No gene is listed for this step.
(2) alpha-D-Glucose 6-phosphate <=> D-Fructose 6-phosphate (R13199, EC 5.3.1.9). Catalysed by glucose-6-phosphate isomerase: pgiB (MYB_02830).
(3) D-Fructose 6-phosphate <=> D-Fructose 1,6-bisphosphate. ATP + D-Fructose 6-phosphate <=> ADP + D-Fructose 1,6-bisphosphate (R00756, EC 2.7.1.11). Catalysed by 6-phosphofructokinase 1: pfkA (MYB_01235).
(4) D-Fructose 1,6-bisphosphate <=> Glycerone phosphate + D-Glyceraldehyde 3-phosphate (R01068, EC 4.1.2.13). Catalysed by fructose-bisphosphate aldolase, class II: fba (MYB_00515).
(5) Glycerone phosphate <=> D-Glyceraldehyde 3-phosphate. Reaction R01015 (tpiA), as in step 1 of reaction sequence 1.
(6) D-Glyceraldehyde 3-phosphate <=> 3-Phospho-D-glyceroyl phosphate. Reaction R01061 (gap), as in step 2 of reaction sequence 1.
(7) 3-Phospho-D-glyceroyl phosphate <=> 3-Phospho-D-glycerate. Reaction R01512 (pgk), as in step 3 of reaction sequence 1.
(8) 3-Phospho-D-glycerate <=> 2-Phospho-D-glycerate. Reaction R01518 (gpmI), as in step 4 of reaction sequence 1.
(9) 2-Phospho-D-glycerate <=> Phosphoenolpyruvate. Reaction R00658 (eno), as in step 5 of reaction sequence 1.
(10) Phosphoenolpyruvate <=> Pyruvate. Reaction R00200 (pyk), as in step 6 of reaction sequence 1.

Reaction sequence 4 (genes listed for only part of it)
(1) CO2 + D-Ribulose 1,5-bisphosphate <=> 3-Phospho-D-glycerate. Reaction R00024. No gene is listed for this step.
(2) 3-Phospho-D-glycerate <=> 3-Phospho-D-glyceroyl phosphate. Reaction R01512 (pgk), as in step 3 of reaction sequence 1.
(3) 3-Phospho-D-glyceroyl phosphate <=> D-Glyceraldehyde 3-phosphate. Reaction R01061 (gap), as in step 2 of reaction sequence 1.
(4) D-Glyceraldehyde 3-phosphate <=> Glycerone phosphate. Reaction R01015 (tpiA), as in step 1 of reaction sequence 1.
(5) D-Glyceraldehyde 3-phosphate + Glycerone phosphate <=> D-Fructose 1,6-bisphosphate. Reaction R01068 (fba), as in step 4 of reaction sequence 3.
(6) D-Fructose 1,6-bisphosphate <=> D-Fructose 6-phosphate. Reaction R00762. No gene is listed for this step.
(7) D-Fructose 6-phosphate + D-Glyceraldehyde 3-phosphate <=> D-Erythrose 4-phosphate + D-Xylulose 5-phosphate (R01067, EC 2.2.1.1). Catalysed by transketolase: tkt (MYB_01250).
(8) D-Erythrose 4-phosphate + Glycerone phosphate <=> Sedoheptulose 1,7-bisphosphate. Sedoheptulose 1,7-bisphosphate <=> Glycerone phosphate + D-Erythrose 4-phosphate (R01829, EC 4.1.2.13). Catalysed by fructose-bisphosphate aldolase, class II: fba.
(9) From the product of step 7: D-Erythrose 4-phosphate + D-Fructose 6-phosphate <=> Sedoheptulose 7-phosphate + D-Glyceraldehyde 3-phosphate. Reaction R08575. No gene is listed for this step.
(10) From the product of step 8: Sedoheptulose 1,7-bisphosphate <=> Sedoheptulose 7-phosphate. Reaction R01845. No gene is listed for this step.
(11) Sedoheptulose 7-phosphate + D-Glyceraldehyde 3-phosphate <=> D-Ribose 5-phosphate + D-Xylulose 5-phosphate (R01641, EC 2.2.1.1). Catalysed by transketolase: tkt.
(12) D-Ribose 5-phosphate <=> D-Ribulose 5-phosphate (R01056, EC 5.3.1.6). Catalysed by ribose 5-phosphate isomerase B: rpiB (MYB_00285).
(13) From the product of step 11: D-Xylulose 5-phosphate <=> D-Ribulose 5-phosphate. D-Ribulose 5-phosphate <=> D-Xylulose 5-phosphate (R01529, EC 5.1.3.1). Catalysed by ribulose-phosphate 3-epimerase: rpe (MYB_00660).
(14) D-Ribulose 5-phosphate <=> D-Ribulose 1,5-bisphosphate. Reaction R01523. No gene is listed for this step.

Reaction sequence 5 (genes listed for only part of it)
(1) ADP <=> dADP. dADP + Thioredoxin disulfide + H2O <=> Thioredoxin + ADP (R02017, EC 1.17.4.1). Catalysed by ribonucleoside-diphosphate reductase alpha chain: nrdE (MYB_02705); ribonucleoside-diphosphate reductase beta chain: nrdF (MYB_02695).
(2) dADP <=> dATP. Reaction R01137. No gene is listed for this step.
(3) New starting compound: GDP <=> dGDP. dGDP + Thioredoxin disulfide + H2O <=> GDP + Thioredoxin (R02019, EC 1.17.4.1). Catalysed by ribonucleoside-diphosphate reductase alpha chain: nrdE; ribonucleoside-diphosphate reductase beta chain: nrdF.
(4) dGDP <=> dGTP. Reaction R01857. No gene is listed for this step.
(5) New starting compound: CDP <=> dCDP. dCDP + Thioredoxin disulfide + H2O <=> Thioredoxin + CDP (R02024, EC 1.17.4.1). Catalysed by ribonucleoside-diphosphate reductase alpha chain: nrdE; ribonucleoside-diphosphate reductase beta chain: nrdF.
(6) dCDP <=> dCTP. Reaction R02326. No gene is listed for this step.
(7) New starting compound: UDP <=> dUDP. dUDP + Thioredoxin disulfide + H2O <=> Thioredoxin + UDP (R02018, EC 1.17.4.1). Catalysed by ribonucleoside-diphosphate reductase alpha chain: nrdE; ribonucleoside-diphosphate reductase beta chain: nrdF.
(8) dUDP <=> dUTP. Reaction R02331. No gene is listed for this step.

Reaction sequence 6 (genes listed for only part of it)
(1) UMP <=> UDP. ATP + UMP <=> ADP + UDP (R00158, EC 2.7.4.22). Catalysed by uridylate kinase: pyrH (MYB_02855).
(2) UDP <=> UTP. Reaction R00156. No gene is listed for this step.
(3) UTP <=> CTP. ATP + UTP + Ammonia <=> ADP + Orthophosphate + CTP (R00571, EC 6.3.4.2). Catalysed by CTP synthase: pyrG (MYB_02060). Alternatively: ATP + UTP + L-Glutamine + H2O <=> ADP + Orthophosphate + CTP + L-Glutamate (R00573, EC 6.3.4.2). Catalysed by CTP synthase: pyrG.
(4) CTP <=> CDP. Reaction R00570. No gene is listed for this step.

Reaction sequence 7 (genes listed for only part of it)
(1) L-Methionine <=> S-Adenosyl-L-methionine. Orthophosphate + Diphosphate + S-Adenosyl-L-methionine <=> ATP + L-Methionine + H2O (R00177, EC 2.5.1.6). Catalysed by S-adenosylmethionine synthetase: metK (MYB_00865).
(2) S-Adenosyl-L-methionine <=> S-Adenosyl-L-homocysteine. S-Adenosyl-L-methionine + DNA cytosine <=> S-Adenosyl-L-homocysteine + 5-Methylcytosine in DNA (R04858, EC 2.1.1.37). Catalysed by DNA (cytosine-5)-methyltransferase 1: MYB_02765.
(3) S-Adenosyl-L-homocysteine <=> L-Homocysteine. Reaction R00192. No gene is listed for this step.
(4) L-Serine + L-Homocysteine <=> L-Cystathionine. Reaction R01290. No gene is listed for this step.

Reaction sequence 8 (genes listed for only part of it)
(1) alpha-D-Glucose <=> alpha-D-Glucose 6-phosphate. Reaction R01786 or R02189. No gene is listed for this step.
(2) alpha-D-Glucose 6-phosphate <=> D-Glucose 1-phosphate. D-Glucose 1-phosphate <=> alpha-D-Glucose 6-phosphate (R00959, EC 5.4.2.2). Catalysed by phosphoglucomutase: manB (MYB_02415).
(3) D-Glucose 1-phosphate <=> UDP-glucose. UTP + D-Glucose 1-phosphate <=> Diphosphate + UDP-glucose (R00289, EC 2.7.7.9). Catalysed by UTP--glucose-1-phosphate uridylyltransferase: gtaB (MYB_02000).

Further reactions
  GTP <=> Formamidopyrimidine nucleoside triphosphate. GTP + H2O <=> Formamidopyrimidine nucleoside triphosphate (R00428, EC 3.5.4.16). Catalysed by GTP cyclohydrolase I: MYB_02075.
  Formamidopyrimidine nucleoside triphosphate <=> 2,5-Diaminopyrimidine nucleoside triphosphate. Formamidopyrimidine nucleoside triphosphate + H2O <=> 2,5-Diaminopyrimidine nucleoside triphosphate + Formate (R05046, EC 3.5.4.16). Catalysed by GTP cyclohydrolase I: MYB_02075.
  2,5-Diaminopyrimidine nucleoside triphosphate <=> 2,5-Diamino-6-(5'-triphosphoryl-3',4'-trihydroxy-2'-oxopentyl)-amino-4-oxopyrimidine (R05048, EC 3.5.4.16). Catalysed by GTP cyclohydrolase I: MYB_02075.
  2,5-Diamino-6-(5'-triphosphoryl-3',4'-trihydroxy-2'-oxopentyl)-amino-4-oxopyrimidine <=> 7,8-Dihydroneopterin 3'-triphosphate. 7,8-Dihydroneopterin 3'-triphosphate + H2O <=> 2,5-Diamino-6-(5'-triphosphoryl-3',4'-trihydroxy-2'-oxopentyl)-amino-4-oxopyrimidine (R04639, EC 3.5.4.16). Catalysed by GTP cyclohydrolase I: MYB_02075.
  5'-Methylthioadenosine <=> 5-Methylthio-D-ribose. 5'-Methylthioadenosine + H2O <=> Adenine + 5-Methylthio-D-ribose (R01401, EC 3.2.2.9). Catalysed by adenosylhomocysteine nucleosidase: pfs (MYB_01175).
  Glycine <=> L-Serine. 5,10-Methylenetetrahydrofolate + Glycine + H2O <=> Tetrahydrofolate + L-Serine (R00945, EC 2.1.2.1). Catalysed by glycine hydroxymethyltransferase: glyA (MYB_02375).
  alpha-D-Glucose 6-phosphate <=> beta-D-Glucose 6-phosphate (R02739, EC 5.3.1.9). Catalysed by glucose-6-phosphate isomerase: pgiB.
  L-Glutamate <=> L-Glutamyl-tRNA(Glu). tRNA(Glu) + L-Glutamate + ATP <=> L-Glutamyl-tRNA(Glu) + Diphosphate + AMP (R05578, EC 6.1.1.24). Catalysed by nondiscriminating glutamyl-tRNA synthetase: gltX (MYB_02315).
  Glycine <=> Ammonia. Glycine + Tetrahydrofolate + NAD+ <=> 5,10-Methylenetetrahydrofolate + Ammonia + CO2 + NADH + H+ (R01221, EC 1.4.1.27). Catalysed by dihydrolipoyl dehydrogenase: MYB_00280, pdhD (MYB_01370).
  Uridine <=> alpha-D-Ribose 1-phosphate. Uridine + Orthophosphate <=> Uracil + alpha-D-Ribose 1-phosphate (R01876, EC 2.4.2.2). Catalysed by pyrimidine-nucleoside phosphorylase: pdp (MYB_01400), deoA (MYB_01530).
  Guanosine <=> alpha-D-Ribose 1-phosphate. Guanosine + Orthophosphate <=> Guanine + alpha-D-Ribose 1-phosphate (R02147, EC 2.4.2.1). Catalysed by purine-nucleoside phosphorylase: deoD (MYB_01535).
  5-Amino-6-(5'-phospho-D-ribitylamino)uracil <=> 5-Amino-6-(1-D-ribitylamino)uracil. 5-Amino-6-(5'-phospho-D-ribitylamino)uracil + H2O <=> 5-Amino-6-(1-D-ribitylamino)uracil + Orthophosphate (R07280, EC 3.1.3.104). Catalysed by 5-amino-6-(5-phospho-D-ribitylamino)uracil phosphatase: MYB_01165.
  Riboflavin <=> FMN. ATP + Riboflavin <=> ADP + FMN (R00549, EC 2.7.1.26). Catalysed by riboflavin kinase / FMN adenylyltransferase: MYB_00335.
  FMN <=> FAD. ATP + FMN <=> Diphosphate + FAD (R00161, EC 2.7.7.2). Catalysed by riboflavin kinase / FMN adenylyltransferase: MYB_00335.
  Nicotinate D-ribonucleotide <=> Deamino-NAD+. ATP + Nicotinate D-ribonucleotide <=> Diphosphate + Deamino-NAD+ (R03005, EC 2.7.7.18). Catalysed by nicotinate-nucleotide adenylyltransferase: nadD (MYB_01170).
  Deamino-NAD+ <=> NAD+. ATP + Deamino-NAD+ + Ammonia <=> AMP + Diphosphate + NAD+ (R00189, EC 6.3.1.5). Catalysed by NAD+ synthase: nadE (MYB_01990).
  Enzyme N6-(dihydrolipoyl)lysine <=> Enzyme N6-(lipoyl)lysine. Enzyme N6-(dihydrolipoyl)lysine + NAD+ <=> Enzyme N6-(lipoyl)lysine + NADH + H+ (R07618, EC 1.8.1.4). Catalysed by dihydrolipoyl dehydrogenase: MYB_00280, pdhD.
  D-Fructose 6-phosphate <=> D-Mannose 6-phosphate. D-Mannose 6-phosphate <=> D-Fructose 6-phosphate (R00772, EC 5.3.1.8). Catalysed by mannose-6-phosphate isomerase: MYB_01895.
  Anthraniloyl-CoA <=> 2-Methylquinolin-4-ol. Anthraniloyl-CoA + 2 Malonyl-CoA <=> 2-Methylquinolin-4-ol + 3 CO2 + 3 CoA (R12049, EC 2.3.1.-). Catalysed by acyl carrier protein: acpP (MYB_00375).
  Inosine <=> Hypoxanthine. Inosine + Orthophosphate <=> Hypoxanthine + alpha-D-Ribose 1-phosphate (R01863, EC 2.4.2.1). Catalysed by purine-nucleoside phosphorylase: deoD.
  Thiamin monophosphate <=> Thiamine. Thiamin monophosphate + H2O <=> Thiamine + Orthophosphate (R02135, EC 3.1.3.100). Catalysed by ribosome biogenesis GTPase / thiamine phosphate phosphatase: rsgA (MYB_00655).
  S-Adenosyl-L-homocysteine <=> S-Ribosyl-L-homocysteine. S-Adenosyl-L-homocysteine + H2O <=> S-Ribosyl-L-homocysteine + Adenine (R00194, EC 3.2.2.9). Catalysed by adenosylhomocysteine nucleosidase: pfs.
  dTMP <=> dTDP. ATP + dTMP <=> ADP + dTDP (R02094, EC 2.7.4.9). Catalysed by dTMP kinase: tmk (MYB_02465).
  Ascorbate <=> L-Ascorbate 6-phosphate. Protein N(pi)-phospho-L-histidine + Ascorbate <=> Protein histidine + L-Ascorbate 6-phosphate (R07671, EC 2.7.1.194). Catalysed by ascorbate PTS system EIIA or EIIAB component: MYB_01220; ascorbate PTS system EIIB component: ulaB (MYB_01215); ascorbate PTS system EIIC component: ulaA (MYB_01210).
  AMP <=> ADP. ATP + AMP <=> 2 ADP (R00127, EC 2.7.4.3). Catalysed by adenylate kinase: adk (MYB_01585).
  GMP <=> GDP. ATP + GMP <=> ADP + GDP (R00332, EC 2.7.4.8). Catalysed by guanylate kinase: gmk (MYB_00650).
  Dihydrolipoylprotein <=> Lipoylprotein. Dihydrolipoylprotein + NAD+ <=> Lipoylprotein + NADH + H+ (R03815, EC 1.8.1.4). Catalysed by dihydrolipoyl dehydrogenase: MYB_00280, pdhD.
  1-Acyl-sn-glycerol 3-phosphate <=> Phosphatidate. Phosphatidate + CoA <=> 1-Acyl-sn-glycerol 3-phosphate + Acyl-CoA (R02241, EC 2.3.1.51). Catalysed by 1-acyl-sn-glycerol-3-phosphate acyltransferase: plsC (MYB_02120).
  Phosphatidate <=> CDP-diacylglycerol. CTP + Phosphatidate <=> Diphosphate + CDP-diacylglycerol (R01799, EC 2.7.7.41). Catalysed by phosphatidate cytidylyltransferase: cdsA (MYB_02845).
  D-Glucose 1-phosphate <=> D-Glucose 6-phosphate (R08639, EC 5.4.2.2). Catalysed by phosphoglucomutase: manB.
  D-Ribose 5-phosphate <=> 5-Phospho-alpha-D-ribose 1-diphosphate. ATP + D-Ribose 5-phosphate <=> AMP + 5-Phospho-alpha-D-ribose 1-diphosphate (R01049, EC 2.7.6.1). Catalysed by ribose-phosphate pyrophosphokinase: prs (MYB_00205).
  2-Oxoadipate <=> Glutaryl-CoA. 2-Oxoadipate + CoA + NAD+ <=> Glutaryl-CoA + CO2 + NADH + H+ (R01933, EC 1.2.1.-). Catalysed by dihydrolipoyl dehydrogenase: MYB_00280, pdhD.
  Octanoic acid <=> [Lipoyl-carrier protein E2]-N6-octanoyl-L-lysine. ATP + Octanoic acid + Lipoyl-carrier protein E2 <=> [Lipoyl-carrier protein E2]-N6-octanoyl-L-lysine + AMP + Diphosphate (R12429, EC 6.3.1.20). Catalysed by lipoate---protein ligase: lplA-1 (MYB_01480), lplA-2 (MYB_02435).
  CoA <=> Acyl-carrier protein. CoA + Apo-[acyl-carrier protein] <=> Adenosine 3',5'-bisphosphate + Acyl-carrier protein (R01625, EC 2.7.8.7). Catalysed by holo-[acyl-carrier protein] synthase: acpS (MYB_02115).
  Propanoyl-CoA <=> Propanoyl phosphate. Propanoyl-CoA + Orthophosphate <=> Propanoyl phosphate + CoA (R00921, EC 2.3.1.8). Catalysed by phosphate acetyltransferase: pta.
  Pyruvate <=> Acetyl-CoA. Pyruvate + CoA + NAD+ <=> Acetyl-CoA + CO2 + NADH + H+ (R00209, EC 1.2.1.104). Catalysed by pyruvate dehydrogenase E1 component subunit alpha: pdhA (MYB_01355); pyruvate dehydrogenase E1 component subunit beta: pdhB (MYB_01360); dihydrolipoyl dehydrogenase: MYB_00280, pdhD; pyruvate dehydrogenase E2 component (dihydrolipoyllysine-residue acetyltransferase): pdhC (MYB_01365).
  Pyruvate <=> (S)-Lactate. (S)-Lactate + NAD+ <=> Pyruvate + NADH + H+ (R00703, EC 1.1.1.27). Catalysed by L-lactate dehydrogenase: MYB_00275, ldh (MYB_01160).
  Phosphoenolpyruvate <=> Pyruvate. Nucleoside triphosphate + Pyruvate <=> NDP + Phosphoenolpyruvate (R02320, EC 2.7.1.40). Catalysed by pyruvate kinase: pyk.
  2-Oxoglutarate <=> Succinyl-CoA. 2-Oxoglutarate + CoA + NAD+ <=> Succinyl-CoA + CO2 + NADH + H+ (R08549, EC 1.2.1.105). Catalysed by dihydrolipoyl dehydrogenase: MYB_00280, pdhD.
  GDP <=> GTP. GTP + Pyruvate <=> GDP + Phosphoenolpyruvate (R00430, EC 2.7.1.40). Catalysed by pyruvate kinase: pyk.
  Guanine <=> GMP. GMP + Diphosphate <=> Guanine + 5-Phospho-alpha-D-ribose 1-diphosphate (R01229, EC 2.4.2.8). Catalysed by hypoxanthine phosphoribosyltransferase: hpt (MYB_02480).
  Xanthine <=> Xanthosine 5'-phosphate. Xanthosine 5'-phosphate + Diphosphate <=> Xanthine + 5-Phospho-alpha-D-ribose 1-diphosphate (R02142, EC 2.4.2.8). Catalysed by hypoxanthine phosphoribosyltransferase: hpt.
  Xanthosine <=> Xanthine. Xanthosine + Orthophosphate <=> Xanthine + alpha-D-Ribose 1-phosphate (R02297, EC 2.4.2.1). Catalysed by purine-nucleoside phosphorylase: deoD.
  Deoxyguanosine <=> Guanine. Deoxyguanosine + Orthophosphate <=> Guanine + 2-Deoxy-D-ribose 1-phosphate (R01969, EC 2.4.2.1). Catalysed by purine-nucleoside phosphorylase: deoD.
  Adenosine <=> Adenine. Adenosine + Orthophosphate <=> Adenine + alpha-D-Ribose 1-phosphate (R01561, EC 2.4.2.1). Catalysed by purine-nucleoside phosphorylase: deoD.
  AMP <=> Adenine. AMP + Diphosphate <=> Adenine + 5-Phospho-alpha-D-ribose 1-diphosphate (R00190, EC 2.4.2.7). Catalysed by adenine phosphoribosyltransferase: apt (MYB_02335).
  dATP <=> dADP. dATP + Pyruvate <=> dADP + Phosphoenolpyruvate (R01138, EC 2.7.1.40). Catalysed by pyruvate kinase: pyk.
  dADP <=> dAMP. ATP + dAMP <=> ADP + dADP (R01547, EC 2.7.4.3). Catalysed by adenylate kinase: adk.
  Deoxyadenosine <=> Adenine. Deoxyadenosine + Orthophosphate <=> Adenine + 2-Deoxy-D-ribose 1-phosphate (R02557, EC 2.4.2.1). Catalysed by purine-nucleoside phosphorylase: deoD.
  1-(5'-Phosphoribosyl)-5-amino-4-imidazolecarboxamide <=> 5-Amino-4-imidazolecarboxyamide. 1-(5'-Phosphoribosyl)-5-amino-4-imidazolecarboxamide + Diphosphate <=> 5-Amino-4-imidazolecarboxyamide + 5-Phospho-alpha-D-ribose 1-diphosphate (R04378, EC 2.4.2.7). Catalysed by adenine phosphoribosyltransferase: apt.
  Hypoxanthine <=> Deoxyinosine. Deoxyinosine + Orthophosphate <=> Hypoxanthine + 2-Deoxy-D-ribose 1-phosphate (R02748, EC 2.4.2.1). Catalysed by purine-nucleoside phosphorylase: deoD.
  IMP <=> Hypoxanthine. IMP + Diphosphate <=> Hypoxanthine + 5-Phospho-alpha-D-ribose 1-diphosphate (R01132, EC 2.4.2.8). Catalysed by hypoxanthine phosphoribosyltransferase: hpt.
  D-Fructose 1-phosphate <=> Glycerone phosphate. D-Fructose 1-phosphate <=> Glycerone phosphate + D-Glyceraldehyde (R02568, EC 4.1.2.13). Catalysed by fructose-bisphosphate aldolase, class II: fba.
  D-Fructose <=> D-Fructose 1-phosphate. Protein N(pi)-phospho-L-histidine + D-Fructose <=> Protein histidine + D-Fructose 1-phosphate (R03232, EC 2.7.1.202). Catalysed by fructose PTS system EIIBC or EIIC component: fruA (MYB_01905).
  alpha-D-Glucose 6-phosphate <=> alpha-D-Glucose. Protein N(pi)-phospho-L-histidine + D-Glucose <=> Protein histidine + alpha-D-Glucose 6-phosphate (R02738, EC 2.7.1.199). Catalysed by glucose PTS system EIICBA or EIICB component: ptsG (MYB_00220).
  Cytidine <=> Uridine. Cytidine + H2O <=> Uridine + Ammonia (R01878, EC 3.5.4.5). Catalysed by cytidine deaminase: cdd (MYB_02240).
  Cytidine <=> Cytosine. Cytidine + Orthophosphate <=> Cytosine + alpha-D-Ribose 1-phosphate (R02296, EC 2.4.2.2). Catalysed by pyrimidine-nucleoside phosphorylase: pdp, deoA.
  CDP <=> CMP. ATP + CMP <=> ADP + CDP (R00512, EC 2.7.4.25). Catalysed by CMP/dCMP kinase: cmk (MYB_02540).
  dUDP <=> dUMP. ATP + dUMP <=> ADP + dUDP (R02098, EC 2.7.4.9). Catalysed by dTMP kinase: tmk.
  L-Serine <=> 5,10-Methylenetetrahydromethanopterin. L-Serine + 5,6,7,8-Tetrahydromethanopterin <=> 5,10-Methylenetetrahydromethanopterin + Glycine + H2O (R09099, EC 2.1.2.1). Catalysed by glycine hydroxymethyltransferase: glyA.
  alpha-D-Ribose 1-phosphate <=> D-Ribose 5-phosphate (R01057, EC 5.4.2.2, 5.4.2.7). Catalysed by phosphoglucomutase: manB; phosphopentomutase: deoB (MYB_02220).
  UMP <=> Uracil. UMP + Diphosphate <=> Uracil + 5-Phospho-alpha-D-ribose 1-diphosphate (R00966, EC 2.4.2.9). Catalysed by uracil phosphoribosyltransferase: upp (MYB_01520).
  Thiamin diphosphate <=> Thiamin monophosphate. Thiamin diphosphate + H2O <=> Thiamin monophosphate + Orthophosphate (R00615, EC 3.6.1.-). Catalysed by ribosome biogenesis GTPase / thiamine phosphate phosphatase: rsgA.
  Thiamin diphosphate <=> Thiamin triphosphate. Thiamin diphosphate + ADP <=> Thiamin triphosphate + AMP (R11319, EC 2.7.4.3). Catalysed by adenylate kinase: adk.
  Nicotinate D-ribonucleotide <=> Nicotinate. Nicotinate D-ribonucleotide + Diphosphate + ADP + Orthophosphate <=> Nicotinate + 5-Phospho-alpha-D-ribose 1-diphosphate + ATP + H2O + H+ (R01724, EC 6.3.4.21). Catalysed by nicotinate phosphoribosyltransferase: pncB (MYB_01455).
  Nicotinate D-ribonucleoside <=> Nicotinate. Nicotinate D-ribonucleoside + Orthophosphate <=> Nicotinate + alpha-D-Ribose 1-phosphate + H+ (R02295, EC 2.4.2.1). Catalysed by purine-nucleoside phosphorylase: deoD.
  dGDP <=> dGTP. dGTP + Pyruvate <=> dGDP + Phosphoenolpyruvate (R01858, EC 2.7.1.40). Catalysed by pyruvate kinase: pyk.
  dGDP <=> dGMP. ATP + dGMP <=> ADP + dGDP (R02090, EC 2.7.4.8). Catalysed by guanylate kinase: gmk.
  dCDP <=> dCMP. ATP + dCMP <=> ADP + dCDP (R01665, EC 2.7.4.25). Catalysed by CMP/dCMP kinase: cmk.
  Thymine <=> Thymidine. Thymidine + Orthophosphate <=> Thymine + 2-Deoxy-D-ribose 1-phosphate (R01570, EC 2.4.2.2). Catalysed by pyrimidine-nucleoside phosphorylase: pdp, deoA.
  Thymidine <=> dTMP. ATP + Thymidine <=> ADP + dTMP (R01567, EC 2.7.1.21). Catalysed by thymidine kinase: tdk (MYB_02915).
  Propanoate <=> Propanoyl phosphate. ATP + Propanoate <=> ADP + Propanoyl phosphate (R01353, EC 2.7.2.1). Catalysed by acetate kinase: ackA.
  D-Tagatose 6-phosphate <=> D-Tagatose 1,6-bisphosphate. D-Tagatose 6-phosphate + ATP <=> D-Tagatose 1,6-bisphosphate + ADP (R03236, EC 2.7.1.11). Catalysed by 6-phosphofructokinase 1: pfkA.
  D-Tagatose 6-phosphate <=> D-Tagatose 1,6-bisphosphate. CTP + D-Tagatose 6-phosphate <=> CDP + D-Tagatose 1,6-bisphosphate (R03237, EC 2.7.1.11). Catalysed by 6-phosphofructokinase 1: pfkA.
  D-Tagatose 6-phosphate <=> D-Tagatose 1,6-bisphosphate. UTP + D-Tagatose 6-phosphate <=> UDP + D-Tagatose 1,6-bisphosphate (R03238, EC 2.7.1.11). Catalysed by 6-phosphofructokinase 1: pfkA.
  D-Tagatose 6-phosphate <=> D-Tagatose 1,6-bisphosphate. ITP + D-Tagatose 6-phosphate <=> IDP + D-Tagatose 1,6-bisphosphate (R03239, EC 2.7.1.11). Catalysed by 6-phosphofructokinase 1: pfkA.
  sn-Glycerol 3-phosphate <=> Glycerol. ATP + Glycerol <=> ADP + sn-Glycerol 3-phosphate (R00847, EC 2.7.1.30). Catalysed by glycerol kinase: glpK (MYB_02615).
  sn-Glycerol 3-phosphate <=> 1-Acyl-sn-glycerol 3-phosphate. Acyl phosphate + sn-Glycerol 3-phosphate <=> 1-Acyl-sn-glycerol 3-phosphate + Orthophosphate (R12241, EC 2.3.1.275). Catalysed by acyl phosphate:glycerol-3-phosphate acyltransferase: plsY (MYB_00635).
  CDP-diacylglycerol <=> Phosphatidylglycerophosphate. CDP-diacylglycerol + sn-Glycerol 3-phosphate <=> CMP + Phosphatidylglycerophosphate (R01801, EC 2.7.8.5). Catalysed by CDP-diacylglycerol---glycerol-3-phosphate 3-phosphatidyltransferase: pgsA (MYB_00825).
  Cardiolipin <=> Phosphatidylglycerol. 2 Phosphatidylglycerol <=> Cardiolipin + Glycerol (R07390, EC 2.7.8.-). Catalysed by cardiolipin synthase A/B: cls (MYB_00340).
  D-Glucose 6-phosphate <=> D-Fructose 6-phosphate (R00771, EC 5.3.1.9). Catalysed by glucose-6-phosphate isomerase: pgiB.
  Cys-Gly <=> Glycine + L-Cysteine. Cys-Gly + H2O <=> L-Cysteine + Glycine (R00899, EC 3.4.11.1). Catalysed by leucyl aminopeptidase: pepA (MYB_00675).
  R-S-Cysteinylglycine <=> S-Substituted L-cysteine. R-S-Cysteinylglycine + H2O <=> S-Substituted L-cysteine + Glycine (R04951, EC 3.4.11.1). Catalysed by leucyl aminopeptidase: pepA.
  Nicotinamide-beta-riboside <=> Nicotinamide. Nicotinamide-beta-riboside + Orthophosphate <=> Nicotinamide + alpha-D-Ribose 1-phosphate (R02294, EC 2.4.2.1). Catalysed by purine-nucleoside phosphorylase: deoD.
  Nicotinamide D-ribonucleotide <=> NAD+. ATP + Nicotinamide D-ribonucleotide <=> Diphosphate + NAD+ (R00137, EC 2.7.7.18). Catalysed by nicotinate-nucleotide adenylyltransferase: nadD.
  Nicotinamide D-ribonucleotide <=> Nicotinate D-ribonucleotide. Nicotinamide D-ribonucleotide + H2O <=> Nicotinate D-ribonucleotide + Ammonia (R02322, EC 3.5.1.42). Catalysed by nicotinamide-nucleotide amidase: MYB_00430.
  Deoxycytidine <=> Deoxyuridine. Deoxycytidine + H2O <=> Deoxyuridine + Ammonia (R02485, EC 3.5.4.5). Catalysed by cytidine deaminase: cdd.
  Deoxyuridine <=> dUMP. ATP + Deoxyuridine <=> ADP + dUMP (R02099, EC 2.7.1.21). Catalysed by thymidine kinase: tdk.
  Deoxyuridine <=> Uracil. Deoxyuridine + Orthophosphate <=> Uracil + 2-Deoxy-D-ribose 1-phosphate (R02484, EC 2.4.2.2, 2.4.2.1). Catalysed by pyrimidine-nucleoside phosphorylase: pdp, deoA; purine-nucleoside phosphorylase: deoD.
  beta-D-Fructose 6-phosphate <=> alpha-D-Glucose 6-phosphate. alpha-D-Glucose 6-phosphate <=> beta-D-Fructose 6-phosphate (R02740, EC 5.3.1.9). Catalysed by glucose-6-phosphate isomerase: pgiB.
  2-Deoxy-D-ribose 1-phosphate <=> 2-Deoxy-D-ribose 5-phosphate (R02749, EC 5.4.2.7). Catalysed by phosphopentomutase: deoB.
  2-Deoxy-D-ribose 5-phosphate <=> D-Glyceraldehyde 3-phosphate. 2-Deoxy-D-ribose 5-phosphate <=> D-Glyceraldehyde 3-phosphate + Acetaldehyde (R01066, EC 4.1.2.4). Catalysed by deoxyribose-phosphate aldolase: deoC (MYB_01525).
  3-Mercaptolactate <=> Mercaptopyruvate. 3-Mercaptolactate + NAD+ <=> Mercaptopyruvate + NADH + H+ (R03104, EC 1.1.1.27). Catalysed by L-lactate dehydrogenase: MYB_00275, ldh.
  2',3'-Cyclic AMP <=> 3'-AMP. 2',3'-Cyclic AMP + H2O <=> 3'-AMP (R03537, EC 3.1.4.16). Catalysed by 2',3'-cyclic-nucleotide 2'-phosphodiesterase: MYB_01870.
  2',3'-Cyclic UMP <=> 3'-UMP. 2',3'-Cyclic UMP + H2O <=> 3'-UMP (R03538, EC 3.1.4.16). Catalysed by 2',3'-cyclic-nucleotide 2'-phosphodiesterase: MYB_01870.
  D-Allose 6-phosphate <=> D-Allulose 6-phosphate (R09030, EC 5.3.1.6). Catalysed by ribose 5-phosphate isomerase B: rpiB.
  L-Selenocysteine <=> L-Alanine + Hydrogen selenide. L-Selenocysteine + Reduced acceptor <=> Hydrogen selenide + L-Alanine + Acceptor (R03599, EC 4.4.1.16). Catalysed by cysteine desulfurase / selenocysteine lyase: MYB_02200.
  Glutaminyl-tRNA <=> L-Glutamyl-tRNA(Gln). Glutaminyl-tRNA + L-Glutamate + Orthophosphate + ADP <=> L-Glutamyl-tRNA(Gln) + L-Glutamine + ATP + H2O (R03905, EC 6.3.5.7). Catalysed by aspartyl-tRNA(Asn)/glutamyl-tRNA(Gln) amidotransferase subunit A: gatA (MYB_00500); aspartyl-tRNA(Asn)/glutamyl-tRNA(Gln) amidotransferase subunit B: gatB (MYB_00495).
  L-Glutamyl-tRNA(Gln) <=> L-Glutamate. ATP + L-Glutamate + tRNA(Gln) <=> AMP + Diphosphate + L-Glutamyl-tRNA(Gln) (R03651, EC 6.1.1.24). Catalysed by nondiscriminating glutamyl-tRNA synthetase: gltX.
  2',3'-Cyclic CMP <=> 3'-CMP. 2',3'-Cyclic CMP + H2O <=> 3'-CMP (R03929, EC 3.1.4.16). Catalysed by 2',3'-cyclic-nucleotide 2'-phosphodiesterase: MYB_01870.
  L-Selenomethionine <=> Selenomethionyl-tRNA(Met). ATP + L-Selenomethionine + tRNA(Met) <=> AMP + Diphosphate + Selenomethionyl-tRNA(Met) (R04773, EC 6.1.1.10). Catalysed by methionyl-tRNA synthetase: metG (MYB_01445).
  2',3'-Cyclic GMP <=> Guanosine 3'-phosphate. 2',3'-Cyclic GMP + H2O <=> Guanosine 3'-phosphate (R05135, EC 3.1.4.16). Catalysed by 2',3'-cyclic-nucleotide 2'-phosphodiesterase: MYB_01870.
  (R)-Lipoate <=> Lipoyl-AMP. ATP + (R)-Lipoate <=> Diphosphate + Lipoyl-AMP (R07770, EC 6.3.1.20). Catalysed by lipoate---protein ligase: lplA-1, lplA-2.
  (R)-Lipoate <=> Enzyme N6-(lipoyl)lysine. ATP + (R)-Lipoate + [Lipoyl-carrier protein]-L-lysine <=> Protein N6-(lipoyl)lysine + AMP + Diphosphate (R11143, EC 6.3.1.20). Catalysed by lipoate---protein ligase: lplA-1, lplA-2.
  Acyl-[acyl-carrier protein] <=> Acyl phosphate. Acyl-[acyl-carrier protein] + Orthophosphate <=> Acyl phosphate + Acyl-carrier protein (R12240, EC 2.3.1.274). Catalysed by phosphate acyltransferase: plsX (MYB_01420).
  (R)-Lipoate <=> Lipoylprotein. ATP + (R)-Lipoate + Glycine cleavage system H <=> Lipoylprotein + AMP + Diphosphate (R12433, EC 6.3.1.20). Catalysed by lipoate---protein ligase: lplA-1, lplA-2.
  Dihydrolipoate <=> Dihydrolipoyl-AMP. ATP + Dihydrolipoate <=> Dihydrolipoyl-AMP + Diphosphate (R12434). Catalysed by lipoate---protein ligase: lplA-1, lplA-2.

Other genes on the map
  atpB (MYB_00390): F-type H+-transporting ATPase subunit a [K02108]
  atpF (MYB_00400): F-type H+-transporting ATPase subunit b [K02109]
  atpE (MYB_00395): F-type H+-transporting ATPase subunit c [K02110]
  atpA-1 (MYB_00410): F-type H+/Na+-transporting ATPase subunit alpha [K02111; EC 7.1.2.2, 7.2.2.1]
  atpA-2 (MYB_01065): F-type H+/Na+-transporting ATPase subunit alpha [K02111; EC 7.1.2.2, 7.2.2.1]
  atpD-1 (MYB_00420): F-type H+/Na+-transporting ATPase subunit beta [K02112; EC 7.1.2.2, 7.2.2.1]
  atpD-2 (MYB_01070): F-type H+/Na+-transporting ATPase subunit beta [K02112; EC 7.1.2.2, 7.2.2.1]
  atpH (MYB_00405): F-type H+-transporting ATPase subunit delta [K02113]
  atpG (MYB_00415): F-type H+-transporting ATPase subunit gamma [K02115]

This pathway is Metabolic pathways - Mesomycoplasma bovoculi.
KEGG pathway mbc01100
Class: Pathway map

Modules complete in this genome
  Glycolysis, core module involving three-carbon compounds (M00002)
  PRPP biosynthesis, ribose-5P => PRPP (M00005)
  Phosphate acetyltransferase-acetate kinase pathway, acetyl-CoA => acetate (M00579)
  Pyruvate oxidation, pyruvate => acetyl-CoA (M00307)
